One subsystem of NP_bin_2_pep (JianfengLiu1/Biohydrogen_GEMs_iMeta), a genome-scale metabolic model of an organism or community that the file does not name: 4 reactions and 5 genes.
The model file names no subsystems; reactions are grouped by the subsystem or pathway that their identifiers have in BiGG, VMH, KEGG or MetaCyc, so a group may be only a fragment of its pathway.

1. Fatty acid biosynthesis (n-C14:1)
   Dodecanoyl-ACP (n-C12:0ACP) + 2 H+ + Malonyl-[acyl-carrier protein] + NADPH → Acyl carrier protein + CO2 + H2O + NADP+ + Cis-tetradec-7-enoyl-[acyl-carrier protein] (n-C14:1)  (cytosol)
   Genes: NP_bin_2_GM000096 or (NP_bin_2_GM000096 and NP_bin_2_GM001132)
   MetaNetX MNXR99417

2. B-ketoacyl synthetase (octadecanoate), EC 2.3.1.41
   Acetyl-CoA + 23 H+ + 8 Malonyl CoA + 16 NADPH → 8 CO2 + 9 CoA + 7 H2O + 16 NADP+ + Octadecanoate (n-C18:0)  (cytosol)
   Genes: (NP_bin_2_GM000096 and NP_bin_2_GM001132 and NP_bin_2_GM001133 and NP_bin_2_GM001134) or (NP_bin_2_GM000096 and NP_bin_2_GM001132 and NP_bin_2_GM001134 and NP_bin_2_GM001136)
   MetaNetX MNXR100911

3. B-ketoacyl synthetase (n-C18:1)
   Acetyl-CoA + 22 H+ + 8 Malonyl CoA + 15 NADPH → 8 CO2 + 9 CoA + 7 H2O + 15 NADP+ + Octadecenoate (n-C18:1)  (cytosol)
   Genes: (NP_bin_2_GM000096 and NP_bin_2_GM001132 and NP_bin_2_GM001133 and NP_bin_2_GM001134) or (NP_bin_2_GM000096 and NP_bin_2_GM001132 and NP_bin_2_GM001134 and NP_bin_2_GM001136)
   MetaNetX MNXR100915

4. B-ketoacyl synthetase (n-C16:1)
   Acetyl-CoA + 19 H+ + 7 Malonyl CoA + 13 NADPH → 7 CO2 + 8 CoA + 6 H2O + Hexadecenoate (n-C16:1) + 13 NADP+  (cytosol)
   Genes: (NP_bin_2_GM000096 and NP_bin_2_GM001132 and NP_bin_2_GM001133 and NP_bin_2_GM001134) or (NP_bin_2_GM000096 and NP_bin_2_GM001132 and NP_bin_2_GM001134 and NP_bin_2_GM001136)
   MetaNetX MNXR100923

Genes: NP_bin_2_GM000096, NP_bin_2_GM001132, NP_bin_2_GM001133, NP_bin_2_GM001134, NP_bin_2_GM001136

Subsystem: Fatty acid synthesis